P. vulgatus ATCC 8482 (complicatedZ/CGP): Transport
Organism: an organism or community that the file does not name
59 reactions and 61 genes.
The model file names no subsystems; reactions are grouped by the subsystem or pathway that their identifiers have in BiGG, VMH, KEGG or MetaCyc, so a group may be only a fragment of its pathway.

1. phosphate ABC transporter permease protein (rxn11268_c0)
   PPi [cytosol] + H+ [cytosol] -> PPi [extracellular] + H+ [extracellular]
   Genes: AOEDCJNG_01893

2. Cob(1)alamin transport via ABC system (periplasm) (rxn08192_c0), EC 3.6.3.33
   H2O [cytosol] + ATP [cytosol] + Cbl [extracellular] -> ADP [cytosol] + Phosphate [cytosol] + H+ [cytosol] + Cbl [cytosol]
   Genes: AOEDCJNG_02125 or AOEDCJNG_02121 or AOEDCJNG_02122 or AOEDCJNG_02123

3. L-arabinose transport via proton symport (rxn05500_c0)
   H+ [extracellular] + L-Arabinose [extracellular] <-> H+ [cytosol] + L-Arabinose [cytosol]
   Genes: AOEDCJNG_00781

4. chromate transport out via proton antiport (rxn05526_c0), EC 2.A.51.-.-
   H+ [extracellular] + chromate [cytosol] <-> H+ [cytosol] + chromate [extracellular]
   Genes: AOEDCJNG_00084 or AOEDCJNG_00085

5. potassium irreversible transport via proton symporter (rxn05595_c0), EC 2.A.37.-.-
   H+ [extracellular] + K+ [extracellular] <-> H+ [cytosol] + K+ [cytosol]
   Genes: AOEDCJNG_01833 or AOEDCJNG_01834

6. phosphate-transporting ATPase (rxn05145_c0), EC 3.6.3.27, 3.A.1.7.-, 7.3.2.1
   H2O [cytosol] + ATP [cytosol] + Phosphate [extracellular] -> ADP [cytosol] + 2 Phosphate [cytosol] + H+ [cytosol]
   Genes: AOEDCJNG_02039 or AOEDCJNG_00309

7. cytochrome oxidase bo3 (ubiquinol-8: 2.5 protons) (rxn10113_c0)
   0.5 O2 [cytosol] + 2.5 H+ [cytosol] + Ubiquinol-8 [cytosol] -> H2O [cytosol] + 2.5 H+ [extracellular] + Ubiquinone-8 [cytosol]
   Genes: AOEDCJNG_01287

8. zinc transport via ABC system (rxn05150_c0), EC 3.A.1.15.-, 7.2.2.s
   H2O [cytosol] + ATP [cytosol] + Zn2+ [extracellular] -> ADP [cytosol] + Phosphate [cytosol] + Zn2+ [cytosol] + H+ [cytosol]
   Genes: AOEDCJNG_01962 or AOEDCJNG_01145 or AOEDCJNG_01144

9. Galactitol transport via PEP:Pyr PTS (rxn05567_c0)
   Phosphoenolpyruvate [cytosol] + Dulcose [extracellular] <-> Pyruvate [cytosol] + Galactitol 1-phosphate [cytosol]
   Genes: AOEDCJNG_01869

10. D-xylose transport in via proton symport (rxn05671_c0)
   H+ [extracellular] + Xylose [extracellular] <-> H+ [cytosol] + Xylose [cytosol]
   Genes: AOEDCJNG_00781

11. D-glucuronate transport via proton symport, reversible (rxn05574_c0), EC 2.A.1.14.-
   H+ [extracellular] + Glucuronate [extracellular] <-> H+ [cytosol] + Glucuronate [cytosol]
   Genes: AOEDCJNG_01867

12. NADH dehydrogenase (ubiquinone-8 & 3.5 protons) (rxn10122_c0), EC 1.6.5.3
   NADH [cytosol] + 4.5 H+ [cytosol] + Ubiquinone-8 [cytosol] <-> NAD [cytosol] + 3.5 H+ [extracellular] + Ubiquinol-8 [cytosol]
   Genes: AOEDCJNG_01829 and AOEDCJNG_01823 and AOEDCJNG_01831 and AOEDCJNG_01828 and AOEDCJNG_01829 and AOEDCJNG_01830 and AOEDCJNG_01826 and AOEDCJNG_01825 and AOEDCJNG_01822 and AOEDCJNG_01827 and AOEDCJNG_01824

13. D-galacturonate transport via proton symport, reversible (rxn05673_c0), EC 2.A.1.14.-
   H+ [extracellular] + D-Galacturonate [extracellular] <-> H+ [cytosol] + D-Galacturonate [cytosol]
   Genes: AOEDCJNG_01867

14. D-galactose transport in via proton symport (rxn05566_c0)
   H+ [extracellular] + Galactose [extracellular] <-> H+ [cytosol] + Galactose [cytosol]
   Genes: AOEDCJNG_00781

15. Inorganic phosphate transporter (rxn05312_c0), EC 2.A.20.-.-
   Phosphate [cytosol] + H+ [cytosol] -> Phosphate [extracellular] + H+ [extracellular]
   Genes: AOEDCJNG_01893

16. Proton sodium antiport (rxn05209_c0)
   H+ [cytosol] + Na+ [extracellular] <-> H+ [extracellular] + Na+ [cytosol]
   Genes: AOEDCJNG_00213 or AOEDCJNG_00213

17. cobalt (Co+2) transport via diffusion (extracellular to periplasm) (rxn08241_c0)
   Co2+ [cytosol] <-> Co2+ [extracellular]
   Genes: AOEDCJNG_00881

18. phosphate transport in/out via three Na+ symporter (rxn05313_c0), EC 2.A.58.-.-
   Phosphate [extracellular] + 3 Na+ [extracellular] <-> Phosphate [cytosol] + 3 Na+ [cytosol]
   Genes: AOEDCJNG_01481 or AOEDCJNG_01482

19. cytochrome oxidase bd (menaquinol-8: 2 protons) (periplasm) (rxn08287_c0)
   0.5 O2 [cytosol] + 2 H+ [cytosol] + Menaquinol 8 [cytosol] -> H2O [cytosol] + 2 H+ [extracellular] + Menaquinone 8 [cytosol]
   Genes: AOEDCJNG_01287

20. L-fucose transport via proton symport (rxn05691_c0)
   H+ [extracellular] + L-Fucose [extracellular] <-> H+ [cytosol] + L-Fucose [cytosol]
   Genes: AOEDCJNG_01423 or AOEDCJNG_00230

21. sulfate transport in via proton symport (rxn05651_c0), EC 2.A.53.-.-
   Sulfate [extracellular] + H+ [extracellular] <-> Sulfate [cytosol] + H+ [cytosol]
   Genes: AOEDCJNG_01181

22. Vitamin ABC transport (rxn05187_c0)
   H2O [cytosol] + ATP [cytosol] + Vitamin B12 [extracellular] -> ADP [cytosol] + Phosphate [cytosol] + H+ [cytosol] + Vitamin B12 [cytosol]
   Genes: AOEDCJNG_02121 or AOEDCJNG_02122 or AOEDCJNG_02123

23. Potassium uptake (rxn05206_c0), EC 1.A.1.-.-
   K+ [extracellular] <-> K+ [cytosol]
   Genes: AOEDCJNG_02065

24. L-rhamnose transport via proton symport (rxn05646_c0)
   H+ [extracellular] + L-Rhamnose [extracellular] <-> H+ [cytosol] + L-Rhamnose [cytosol]
   Genes: AOEDCJNG_00625

25. L-lysine transport out via proton antiport reversible (rxn05305_c0)
   L-Lysine [cytosol] + H+ [extracellular] <-> L-Lysine [extracellular] + H+ [cytosol]
   Genes: AOEDCJNG_00081

26. Adenosylcobalamin transport via ABC system (periplasm) (rxn08070_c0), EC 3.6.3.33
   H2O [cytosol] + ATP [cytosol] + Calomide [extracellular] -> ADP [cytosol] + Phosphate [cytosol] + H+ [cytosol] + Calomide [cytosol]
   Genes: AOEDCJNG_02122 or AOEDCJNG_02123 or AOEDCJNG_02121

27. TRANS-RXN-213.ce (rxn27362_c0)
   Formate [cytosol] + Oxalate [extracellular] <-> Formate [extracellular] + Oxalate [cytosol]
   Genes: AOEDCJNG_01744

28. H2Ot5 (rxn05319_c0)
   H2O [cytosol] -> H2O [extracellular]

29. ATP phosphohydrolase (ferric-ion-transporting) (rxn05195_c0), EC 3.6.3.30, 7.2.2.e
   H2O [cytosol] + ATP [cytosol] + fe3 [extracellular] -> ADP [cytosol] + Phosphate [cytosol] + H+ [cytosol] + fe3 [cytosol]

30. O2 transport via diffusion (rxn05468_c0)
   O2 [extracellular] <-> O2 [cytosol]

31. Methanol diffusion (rxn10570_c0)
   Methanol [extracellular] <-> Methanol [cytosol]

32. CO2 transporter via diffusion (rxn05467_c0)
   CO2 [extracellular] <-> CO2 [cytosol]

33. Transport of dicarboxylates, extracellular (rxn05561_c0), EC 2.A.56.-.-
   H+ [extracellular] + Fumarate [extracellular] <-> H+ [cytosol] + Fumarate [cytosol]
   Genes: AOEDCJNG_02886

34. hydrogenase (ubiquinone-8: 2 protons) (periplasm) (rxn08734_c0), EC 1.18.99.1
   2 H+ [cytosol] + H2 [cytosol] + Ubiquinone-8 [cytosol] -> 2 H+ [extracellular] + Ubiquinol-8 [cytosol]
   Genes: AOEDCJNG_02891

35. Transport of succinate, extracellular (rxn05654_c0), EC 2.A.56.-.-
   Succinate [extracellular] + H+ [extracellular] <-> Succinate [cytosol] + H+ [cytosol]
   Genes: AOEDCJNG_02886

36. Lead (Pb+2) ABC transporter (rxn10344_c0)
   H2O [cytosol] + ATP [cytosol] + Pb [cytosol] -> ADP [cytosol] + Phosphate [cytosol] + H+ [cytosol] + Pb [extracellular]
   Genes: AOEDCJNG_03121

37. Cadmium-translocating P-type ATPase (rxn05516_c0), EC 3.6.3.3, 3.6.3.46, 3.A.3.-.-
   H2O [cytosol] + ATP [cytosol] + Cd2+ [cytosol] -> ADP [cytosol] + Phosphate [cytosol] + H+ [cytosol] + Cd2+ [extracellular]
   Genes: AOEDCJNG_03121

38. Na+/glutamate symport (rxn05298_c0)
   L-Glutamate [extracellular] + Na+ [extracellular] <-> L-Glutamate [cytosol] + Na+ [cytosol]
   Genes: AOEDCJNG_02602

39. Ammonia transport via diffusion (rxn05466_c0)
   NH3 [extracellular] <-> NH3 [cytosol]
   Genes: AOEDCJNG_04127

40. Xanthosine transport via proton symport (rxn05680_c0)
   H+ [extracellular] + Xanthosine [extracellular] <-> H+ [cytosol] + Xanthosine [cytosol]
   Genes: AOEDCJNG_03731

41. spermidine transport via ABC system (rxn05175_c0), EC 3.6.3.31
   H2O [cytosol] + ATP [cytosol] + Spermidine [extracellular] -> ADP [cytosol] + Phosphate [cytosol] + H+ [cytosol] + Spermidine [cytosol]
   Genes: AOEDCJNG_03671 or AOEDCJNG_03674 or AOEDCJNG_03673 or AOEDCJNG_03672

42. Butyro-betaine ABC transport (rxn05193_c0)
   H2O [cytosol] + ATP [cytosol] + Butyro-betaine [extracellular] -> ADP [cytosol] + Phosphate [cytosol] + H+ [cytosol] + Butyro-betaine [cytosol]
   Genes: AOEDCJNG_03382 and AOEDCJNG_03383 and AOEDCJNG_03381

43. putrescine transport via ABC system (rxn05163_c0), EC 3.6.3.31
   H2O [cytosol] + ATP [cytosol] + Putrescine [extracellular] -> ADP [cytosol] + Phosphate [cytosol] + H+ [cytosol] + Putrescine [cytosol]
   Genes: AOEDCJNG_03671 or AOEDCJNG_03674 or AOEDCJNG_03673 or AOEDCJNG_03672

44. Xanthine ion-coupled transport (rxn05202_c0), EC 2.A.40.-.-
   H+ [extracellular] + XAN [extracellular] <-> H+ [cytosol] + XAN [cytosol]
   Genes: AOEDCJNG_02616

45. K(+)-importing ATPase (rxn08762_c0), EC 3.6.3.10, 3.6.3.12, 7.2.2.d
   H2O [cytosol] + ATP [cytosol] + K+ [extracellular] -> ADP [cytosol] + Phosphate [cytosol] + H+ [cytosol] + K+ [cytosol]
   Genes: AOEDCJNG_03375 or AOEDCJNG_03376 or AOEDCJNG_03377

46. iron (II) transport via diffusion (extracellular to periplasm) (rxn08475_c0)
   Fe2+ [cytosol] <-> Fe2+ [extracellular]
   Genes: AOEDCJNG_02984

47. L-lactate reversible transport via proton symport (rxn05602_c0)
   H+ [extracellular] + L-Lactate [extracellular] <-> H+ [cytosol] + L-Lactate [cytosol]
   Genes: AOEDCJNG_02800

48. Glycine betaine transport via ABC system (rxn05181_c0), EC 3.A.1.12.-
   H2O [cytosol] + ATP [cytosol] + BET [extracellular] -> ADP [cytosol] + Phosphate [cytosol] + H+ [cytosol] + BET [cytosol]
   Genes: (AOEDCJNG_03382 and AOEDCJNG_03383 and AOEDCJNG_03381) or AOEDCJNG_03381

49. manganese transport in via proton symport (rxn05618_c0), EC 2.A.55.-.-
   Mn2+ [extracellular] + H+ [extracellular] -> Mn2+ [cytosol] + H+ [cytosol]
   Genes: AOEDCJNG_02833

50. arsenobetaine transport in via ABC system (rxn05504_c0)
   H2O [cytosol] + ATP [cytosol] + ARSENOBETAINE [extracellular] -> ADP [cytosol] + Phosphate [cytosol] + H+ [cytosol] + ARSENOBETAINE [cytosol]
   Genes: AOEDCJNG_03382 and AOEDCJNG_03383 and AOEDCJNG_03381

51. Mercury (Hg+2) ABC transporter (periplasm) (rxn08715_c0)
   H2O [cytosol] + ATP [cytosol] + Hg2+ [cytosol] -> ADP [cytosol] + Phosphate [cytosol] + H+ [cytosol] + Hg2+ [extracellular]
   Genes: AOEDCJNG_03121

52. D-malate transport in via proton symport (rxn05603_c0)
   H+ [extracellular] + D-Malate [extracellular] <-> H+ [cytosol] + D-Malate [cytosol]
   Genes: AOEDCJNG_02886

53. Crotono-betaine ABC transport (rxn05192_c0)
   H2O [cytosol] + ATP [cytosol] + crotonobetaine [extracellular] -> ADP [cytosol] + Phosphate [cytosol] + H+ [cytosol] + crotonobetaine [cytosol]
   Genes: AOEDCJNG_03382 and AOEDCJNG_03383 and AOEDCJNG_03381

54. chloride (Cl-1) transport via diffusion (extracellular to periplasm) (rxn08234_c0)
   Cl- [cytosol] <-> Cl- [extracellular]
   Genes: AOEDCJNG_00058 or AOEDCJNG_00058

55. Chloride/proton antiport (rxn08233_c0)
   H+ [cytosol] + 2 Cl- [extracellular] <-> H+ [extracellular] + 2 Cl- [cytosol]
   Genes: AOEDCJNG_02505

56. magnesium transport in/out via permease (no H+) (rxn05616_c0), EC 1.A.35.-.-
   Mg [cytosol] <-> Mg [extracellular]
   Genes: AOEDCJNG_00881

57. Mg2+-importing ATPase (rxn08924_c0), EC 3.6.3.2, 7.2.2.m
   H2O [cytosol] + ATP [cytosol] + Mg [extracellular] -> ADP [cytosol] + Phosphate [cytosol] + H+ [cytosol] + Mg [cytosol]

58. Copper transport via ABC system (rxn10481_c0)
   H2O [cytosol] + ATP [cytosol] + Cu2+ [extracellular] -> ADP [cytosol] + Phosphate [cytosol] + Cu2+ [cytosol] + H+ [cytosol]
   Genes: AOEDCJNG_03121

59. Copper-transporting ATPase (rxn05528_c0), EC 3.6.3.-, 3.6.3.4, 3.A.3.-.-
   H2O [cytosol] + ATP [cytosol] + Cu2+ [cytosol] -> ADP [cytosol] + Phosphate [cytosol] + Cu2+ [extracellular] + H+ [cytosol]
   Genes: AOEDCJNG_03121